One subsystem of AGORA2 Staphylococcus aureus subsp aureus C427, a genome-scale metabolic model of Staphylococcus aureus subsp aureus C427, version 2.01: 10 reactions and 10 genes.

1. glutamate-1-semialdehyde aminotransferase, EC 5.4.3.8
   L-Glutamate 1-semialdehyde <-> 5-Amino-4-oxopentanoate  (cytosol)
   Genes: SASG_RS10655 or SASG_RS11760

2. Porphobilinogen Synthase, EC 4.2.1.24
   2 5-Amino-4-oxopentanoate -> 2 H2O + H+ + Porphobilinogen  (cytosol)
   Genes: SASG_RS10660

3. Hydroxymethylbilane Synthase, EC 2.5.1.61, 4.3.1.8
   H2O + 4 Porphobilinogen -> Hydroxymethylbilane + 4 Ammonium  (cytosol)
   Genes: SASG_RS10670

4. Uroporphyrinogen-Iii Synthase, EC 4.2.1.75
   Hydroxymethylbilane -> H2O + Uroporphyrinogen III  (cytosol)
   Genes: SASG_RS10665

5. Uroporphyrinogen Decarboxylase (Uroporphyrinogen Iii), EC 4.1.1.37
   4 H+ + Uroporphyrinogen III -> 4 CO2 + Coproporphyrinogen III  (cytosol)
   Genes: SASG_RS11485

6. Coproporphyrinogen Oxidase (O2 Required), EC 1.3.3.3
   Coproporphyrinogen III + 2 H+ + O2 -> 2 CO2 + 2 H2O + Protoporphyrinogen IX  (cytosol)
   Genes: SASG_RS10305

7. protoporphyrin hydrolase, EC 1.3.3.4
   3 O2 + 2 Protoporphyrinogen IX -> 6 H2O + 2 Protoporphyrin  (cytosol)
   Genes: SASG_RS11475

8. Ferrochelatase, Cytosol
   Fe2+ + Protoporphyrin -> 2 H+ + Protoheme  (cytosol)
   Genes: SASG_RS11480

9. Heme O synthase, EC 2.5.1.-
   Farnesyl diphosphate + H2O + Protoheme -> Heme O + Diphosphate  (cytosol)
   Genes: SASG_RS07675

10. uroporphyrinogen decarboxylase (uroporphyrinogen I), EC 4.1.1.37
   UroporphyrinogenI + 4 H+ -> 4 CO2 + Coproporphyrinogen I  (cytosol)
   Genes: SASG_RS11485

Subsystem: Heme synthesis